One subsystem of AGORA 1.03 Ureibacillus thermosphaericus str. Thermo-BF, a genome-scale metabolic model of Ureibacillus thermosphaericus str. Thermo-BF: 28 reactions and 25 genes.

reaction | equation | compartment | EC | gene rule | PMID
1-Pyrroline-4-hydroxy-2-carboxylate aminohydrolase (decyclizing) | 1-Pyrroline-4-hydroxy-2-carboxylate + H2O + H+ ⇌ 2,5-Dioxopentanoate + Ammonium | cytosol | - | g.24961.CDS.1422 | -
5-deoxyadenosine nuclosidase | 5-Deoxyadenosine + H2O → 5-deoxyribose + Adenine | cytosol | - | - | -
N-acetylornithine carbamoyltransferase | N(2)-acetyl-L-ornithine + Carbamoyl phosphate → N-Acetyl-L-citrulline + phosphate | cytosol | - | 1160707.3.peg.406 | -
acetylornithine transaminase | N(2)-acetyl-L-ornithine + 2-Oxoglutarate ⇌ 2-acetamido-5-oxopentanoate + L-glutamate(1-) | cytosol | 2.6.1.11 | 1160707.3.peg.337 | -
glutamate 5-kinase | ATP + L-glutamate(1-) → ADP + L-Glutamate 5-phosphate | cytosol | 2.7.2.11 | 1160707.3.peg.1052 | -
Glutamate-5-semialdehyde dehydrogenase, reversible | L-Glutamate 5-phosphate + H+ + NADPH ⇌ L-Glutamate 5-semialdehyde + NADP+ + phosphate | cytosol | - | 1160707.3.peg.1051 | -
ornithine transacetylase | N(2)-acetyl-L-ornithine + L-glutamate(1-) ⇌ N-acetyl-L-glutamate(2-) + Ornithine | cytosol | 2.3.1.35 | 1160707.3.peg.312 or 1160707.3.peg.335 or 1160707.3.peg.607 | -
acetylglutamate kinase | N-acetyl-L-glutamate(2-) + ATP → N-acetyl-L-gamma-glutamyl phosphate(3-) + ADP | cytosol | 2.7.2.8 | 1160707.3.peg.336 | -
putative succinylornthine synthesis (hypothetical reaction) | Ornithine + Succinate → H2O + N2-Succinyl-L-ornithine | cytosol | - | - | -
N-succinyl-L-ornithine transcarbamylase | Carbamoyl phosphate + N2-Succinyl-L-ornithine → phosphate + N-succinyl-L-citrulline | cytosol | - | - | -
N-succinyl-L-citrulline desuccinylase (spontaneous) | H2O + N-succinyl-L-citrulline → L-citrulline + H+ + Succinate | cytosol | - | - | -
ornithine cyclodeaminase | Ornithine → Ammonium + L-proline | cytosol | 4.3.1.12 | 1160707.3.peg.1340 | -
L-ProlineNADP+ 5-oxidoreductase | NADP+ + L-proline ⇌ 1-Pyrroline-5-carboxylate + 2 H+ + NADPH | cytosol | - | 1160707.3.peg.1043 | -
L-Proline,2-oxoglutarate:oxygen oxidoreductase (4-hydroxylating) | 2-Oxoglutarate + O2 + L-proline → trans-4-hydroxy-L-proline + CO2 + Succinate | cytosol | - | g.24961.CDS.1409 | -
Proline dehydrogenase (trans-4-Hydroxy-L-proline) | trans-4-hydroxy-L-proline + FAD ⇌ L-1-Pyrroline-3-hydroxy-5-carboxylate + FADH2 + H+ | cytosol | - | g.24961.CDS.2340 | -
L-ProlineNAD+ 5-Oxidoreductase | NAD+ + L-proline → 1-Pyrroline-5-carboxylate + 2 H+ + NADH | cytosol | 1.5.1.2, 1.5.99.8 | g.24961.CDS.1995 | -
Proline Dehydrogenase | FAD + L-proline → 1-Pyrroline-5-carboxylate + FADH2 + H+ | cytosol | 1.5.-.-, 1.5.99.8 | g.24961.CDS.2340 | -
ornithine transaminase | 2-Oxoglutarate + Ornithine → L-Glutamate 5-semialdehyde + L-glutamate(1-) | cytosol | 2.6.1.13 | g.24961.CDS.102 | -
amidase | 4-Guanidinobutanamide + H2O → 4-Guanidinobutanoate + Ammonium | cytosol | 3.5.1.4 | g.24961.CDS.699 | -
amidase | H2O + 2-Phenylacetamide → Ammonium + phenylacetate | cytosol | 3.5.1.11, 3.5.1.4 | g.24961.CDS.699 | -
amidase | Acetamide + H2O → acetate + Ammonium | cytosol | 3.5.1.4 | g.24961.CDS.699 | -
amidase | Acrylamide + H2O → acrylate + Ammonium | cytosol | 3.5.1.4 | g.24961.CDS.699 | -
arginine decarboxylase | L-argininium(1+) + H+ → agmatinium(2+) + CO2 | cytosol | 4.1.1.19 | g.24961.CDS.2166 or g.24961.CDS.748 | -
agmatinase | agmatinium(2+) + H2O → Putrescine + Urea | cytosol | 3.5.3.11 | g.24961.CDS.285 | -
L-Erythro-4-Hydroxyglutamate:2-Oxoglutarate Aminotransferase | 2-Oxoglutarate + erythro-4-hydroxy-L-glutamate(1-) → 4-hydroxy-2-oxoglutarate(2-) + L-glutamate(1-) | cytosol | 2.6.1.23 | g.24961.CDS.1428 or g.24961.CDS.7 or g.24961.CDS.353 or g.24961.CDS.409 | -
gamma-glutamyl-gamma aminobutyric acid dehydrogenase | gamma-glutamyl-gamma-butyraldehyde + H2O + NADP+ ⇌ gamma-glutamyl-gamma aminobutyric acid + 2 H+ + NADPH | cytosol | 1.2.1.- | g.24961.CDS.911 | -
Gamma-glutamyl-gamma aminobutyric acid dehydrogenase, NAD | gamma-glutamyl-gamma-butyraldehyde + H2O + NAD+ ⇌ gamma-glutamyl-gamma aminobutyric acid + 2 H+ + NADH | cytosol | - | g.24961.CDS.911 | -
methylthioadenosine nucleosidase | 5-Methylthioadenosine + H2O → 5-Methylthio-D-ribose + Adenine | cytosol | 3.2.2.16, 3.2.2.9 | g.24961.CDS.1483 and g.24961.CDS.1483 | -

Genes: g.24961.CDS.1422, 1160707.3.peg.336, 1160707.3.peg.406, 1160707.3.peg.337, g.24961.CDS.285, g.24961.CDS.699, g.24961.CDS.2166, g.24961.CDS.748, g.24961.CDS.1428, g.24961.CDS.7, g.24961.CDS.353, g.24961.CDS.409, 1160707.3.peg.1051, g.24961.CDS.911, 1160707.3.peg.1052, g.24961.CDS.1483, 1160707.3.peg.1340, g.24961.CDS.102, 1160707.3.peg.312, 1160707.3.peg.335, 1160707.3.peg.607, 1160707.3.peg.1043, g.24961.CDS.1409, g.24961.CDS.1995, g.24961.CDS.2340

Subsystem: Arginine and proline metabolism